Glycerophospholipid metabolism in Salmonella enterica subsp enterica serovar Newport str SH111077 (part 1 of 2)
Subsystem of AGORA2 Salmonella enterica subsp enterica serovar Newport str SH111077, a genome-scale metabolic model of Salmonella enterica subsp enterica serovar Newport str SH111077, version 2.01. It holds 203 reactions and 66 genes.

reaction | equation | compartment | EC | gene rule | PMID
AAGCPT: CDPcholine:1-alkenyl-2-acylglycerol cholinephosphotransferase | 1-Alkenyl-2-acylglycerol + CDPcholine <-> Choline plasmalogen + CMP + H+ | cytosol | - | WP_000039993.1 | -
AGPAT: Acetyl-CoA:1-alkyl-sn-glycero-3-phosphate 2-O-acetyltransferase | 1-alkyl-sn-glycerol 3-phosphate(1-) + Acetyl-CoA + H+ <-> 2-Acetyl-1-alkyl-sn-glycero-3-phosphate + CoA | cytosol | - | WP_001263889.1 or G206_RS35080 | -
AIHPDCOATA: 14-methyl-hexa-decanoyl-ACP[acyl-carrier-protein] transferase | 14-methyl-hexa-decanoyl-ACP + CoA <-> acyl carrier protein + fa12coa,Anteiso-C17:0 CoA Anteisoheptadecanoyl-CoA | cytosol | 2.3.1.180 | G206_RS32550 | -
2MBCOATA: 2-methylbutanoyl-CoA[acyl-carrier-protein] transferase | 2-methylbutanoyl-CoA(4-) + acyl carrier protein <-> 2-methylbutanoyl-ACP,2-methylbutyryl-ACP + CoA | cytosol | 2.3.1.180 | G206_RS32550 | -
AIPDCOATA: 12-methyl-tetra-decanoyl-ACP[acyl-carrier-protein] transferase | 12-methyl-tetra-decanoyl-ACP + CoA <-> acyl carrier protein + fa4coa,Anteiso-C15:0 CoA Anteisopentadecanoyl-CoA | cytosol | 2.3.1.180 | G206_RS32550 | -
IBCOATA: 2-methylpropionyl-CoA[acyl-carrier-protein] transferase | acyl carrier protein + isobutyryl-CoA(4-) <-> 2-methylpropionyl-ACP,isobutyryl-ACP + CoA | cytosol | 2.3.1.180 | G206_RS32550 | -
IHDCOATA: 14-methyl-pentadecanoyl-ACP[acyl-carrier-protein] transferase | 14-methyl-pentadecanoyl-ACP + CoA <-> acyl carrier protein + fa6coa,Iso-C16:0 CoA Isohexadecanoyl-CoA | cytosol | 2.3.1.180 | G206_RS32550 | -
IHPDCOATA: 15-methyl-hexa-decanoyl-ACP[acyl-carrier-protein] transferase | 15-methyl-hexa-decanoyl-ACP + CoA <-> acyl carrier protein + fa11coa, Iso-C17:0 CoA Isoheptadecanoyl-CoA | cytosol | 2.3.1.180 | G206_RS32550 | -
IPDCOATA: 13-methyl-tetra-decanoyl-ACP[acyl-carrier-protein] transferase | 13-methyl-tetra-decanoyl-ACP + CoA <-> acyl carrier protein + fa3coa,Iso-C15:0 CoA Isopentadecanoyl-CoA | cytosol | 2.3.1.180 | G206_RS32550 | -
ITDCOATA: 12-methyl-tridecanoyl-ACP[acyl-carrier-protein] transferase | 12-methyl-tridecanoyl-ACP + CoA <-> acyl carrier protein + fa1coa,Iso-C14:0 CoA Isotetradecanoyl-CoA | cytosol | 2.3.1.180 | G206_RS32550 | -
IVCOATA: 3-methylbutanoyl-CoA[acyl-carrier-protein] transferase | acyl carrier protein + Isovaleryl-CoA <-> 3-methylbutanoyl-ACP,isovaleryl-ACP + CoA | cytosol | 2.3.1.180 | G206_RS32550 | -
PMTCOATA: hexadecanoyl-ACP[acyl-carrier-protein] transferase | CoA + Palmitoyl-ACP (n-C16:0ACP) <-> acyl carrier protein + Palmitoyl-CoA (n-C16:0CoA) | cytosol | 2.3.1.180 | G206_RS32550 | -
STCOATA: stearyl-ACP[acyl-carrier-protein] transferase | CoA + Octadecanoyl-ACP (n-C18:0ACP) <-> acyl carrier protein + Stearoyl-CoA (n-C18:0CoA) | cytosol | 2.3.1.180 | G206_RS32550 | -
TDCOATA: tetradecanoyl-ACP[acyl-carrier-protein] transferase | CoA + Myristoyl-ACP (n-C14:0ACP) <-> acyl carrier protein + Tetradecanoyl-CoA (n-C14:0CoA) | cytosol | 2.3.1.180 | G206_RS32550 | -
ACOAAGPAT140: myristoyl-1-acylglycerol-3-phosphate O-acyltransferase | 1-tetradecanoyl-sn-glycerol 3-phosphate + Tetradecanoyl-CoA (n-C14:0CoA) -> CoA + 1,2-ditetradecanoyl-sn-glycerol 3-phosphate | cytosol | 2.3.1.51 | WP_000965730.1 or G206_RS28240 | -
DASYN140: CDP-diacylglycerol synthetase (n-C14:0) | CTP + H+ + 1,2-ditetradecanoyl-sn-glycerol 3-phosphate -> CDP-1,2-ditetradecanoylglycerol + Diphosphate | cytosol | 2.7.7.41 | WP_000922422.1 or G206_RS45155 | -
CDAPPA140: CDP-Diacylglycerol pyrophostatase (n-C14:0) | CDP-1,2-ditetradecanoylglycerol + H2O -> CMP + 2 H+ + 1,2-ditetradecanoyl-sn-glycerol 3-phosphate | cytosol | 3.6.1.26 | WP_000750762.1 or G206_RS41845 | -
PGSA140: Phosphatidylglycerol synthase (n-C14:0) | CDP-1,2-ditetradecanoylglycerol + Glycerol 3-phosphate -> CMP + H+ + Phosphatidylglycerophosphate (ditetradecanoyl, n-C14:0) | cytosol | 2.7.8.5 | WP_001160192.1 or G206_RS27325 | -
PGPP140: phosphatidylglycerol phosphate phosphatase (n-C14:0) | H2O + Phosphatidylglycerophosphate (ditetradecanoyl, n-C14:0) -> Phosphatidylglycerol (ditetradecanoyl, n-C14:0) + phosphate | cytosol | 3.1.3.27 | (G206_RS36470 or WP_000154063.1) or (G206_RS26155 or WP_000948651.1) | -
CLPNS140: myristoyl-cardiolipin synthase | 2 Phosphatidylglycerol (ditetradecanoyl, n-C14:0) <-> cardiolipin (tetratetradecanoyl, n-C14:0) + Glycerol | cytosol | 2.7.8.- | G206_RS26295 or G206_RS39015 | -
CLPNS160: palmitoyl-cardiolipin synthase | 2 Phosphatidylglycerol (dihexadecanoyl, n-C16:0) <-> cardiolipin (tetrahexadecanoyl, n-C16:0) + Glycerol | cytosol | 2.7.8.- | G206_RS26295 or G206_RS39015 | -
CLPNS180: stearoyl-cardiolipin synthase | 2 Phosphatidylglycerol (dioctadecanoyl, n-C18:0) <-> cardiolipin (tetraoctadecanoyl, n-C18:0) + Glycerol | cytosol | 2.7.8.- | G206_RS39015 or G206_RS26295 | -
CLPNSAI15: anteisopentadecanoyl-cardiolipin synthase | 2 Phosphatidylglycerol (12-methyl-tetradecanoyl, anteiso-C15) <-> cardiolipin (12-methyl-tetradecanoyl, anteiso-C15) + Glycerol | cytosol | 2.7.8.- | G206_RS39015 or G206_RS26295 | -
CLPNSAI17: anteisoheptadecanoyl-cardiolipin synthase | 2 Phosphatidylglycerol (14-methyl-hexadecanoyl, anteiso-C17) <-> cardiolipin (14-methyl-hexadecanoyl, anteiso-C17) + Glycerol | cytosol | 2.7.8.- | G206_RS26295 or G206_RS39015 | -
CLPNSI14: isotetradecanoyl-cardiolipin synthase | 2 Phosphatidylglycerol (12-methyltridecanoyl, iso-C14) <-> cardiolipin (12-methyl-tridecanoyl, iso-C14) + Glycerol | cytosol | 2.7.8.- | G206_RS26295 or G206_RS39015 | -
CLPNSI15: isopentadecanoyl-cardiolipin synthase | 2 Phosphatidylglycerol (13-methyltetradecanoyl, iso-C15) <-> cardiolipin (13-methyl-tetradecanoyl, iso-C15) + Glycerol | cytosol | 2.7.8.- | G206_RS39015 or G206_RS26295 | -
CLPNSI16: isohexadecanoyl-cardiolipin synthase | 2 Phosphatidylglycerol (14-methylpentadecanoyl, iso-C16) <-> cardiolipin (14-methyl-pentadecanoyl, iso-C16) + Glycerol | cytosol | 2.7.8.- | G206_RS26295 or G206_RS39015 | -
CLPNSI17: isoheptadecanoyl-cardiolipin synthase | 2 Phosphatidylglycerol (15-methyl-hexadecanoyl, iso-C17) <-> cardiolipin (15-methyl-hexadecanoyl, iso-C17) + Glycerol | cytosol | 2.7.8.- | G206_RS26295 or G206_RS39015 | -
GLYCDx: Glycerol dehydrogenase | Glycerol + NAD+ -> glycerone + H+ + NADH | cytosol | 1.1.1.6 | (G206_RS41625 or G206_RS31995 or G206_RS46360 or WP_000258846.1 or WP_000374031.1) or (G206_RS41625 or G206_RS31995 or WP_000258846.1 or WP_000374031.1 or G206_RS46360) | -
GLYK: Glycerol Kinase | ATP + Glycerol -> ADP + Glycerol 3-phosphate + H+ | cytosol | 2.7.1.30 | G206_RS41740 or WP_000136809.1 | -
G3PAT120: glycerol-3-phosphate acyltransferase (C12:0) | Dodecanoyl-ACP (n-C12:0ACP) + Glycerol 3-phosphate -> 1-acyl-sn-glycerol 3-phosphate(2-) + acyl carrier protein | cytosol | 2.3.1.15 | (WP_001272784.1 or G206_RS45895) or (G206_RS32560 and G206_RS28410) | -
AGPAT120: 1-tetradecanoyl-sn-glycerol 3-phosphate O-acyltransferase (n-C12:0) | 1-acyl-sn-glycerol 3-phosphate(2-) + Dodecanoyl-ACP (n-C12:0ACP) -> acyl carrier protein + 1,2-didodecanoyl-sn-glycerol 3-phosphate | cytosol | 2.3.1.51 | WP_000965730.1 or G206_RS28240 | -
DASYN120: CDP-diacylglycerol synthetase (n-C12:0) | CTP + H+ + 1,2-didodecanoyl-sn-glycerol 3-phosphate -> CDP-1,2-didodecanoylglycerol + Diphosphate | cytosol | 2.7.7.41 | G206_RS45155 or WP_000922422.1 | -
CDAPPA120: CDP-Diacylglycerol pyrophostatase (n-C12:0) | CDP-1,2-didodecanoylglycerol + H2O -> CMP + 2 H+ + 1,2-didodecanoyl-sn-glycerol 3-phosphate | cytosol | 3.6.1.26 | WP_000750762.1 or G206_RS41845 | -
PGSA120: Phosphatidylglycerol synthase (n-C12:0) | CDP-1,2-didodecanoylglycerol + Glycerol 3-phosphate -> CMP + H+ + Phosphatidylglycerophosphate (didodecanoyl, n-C12:0) | cytosol | 2.7.8.5 | G206_RS27325 or WP_001160192.1 | -
PGPP120: phosphatidylglycerol phosphate phosphatase (n-C14:0) | H2O + Phosphatidylglycerophosphate (didodecanoyl, n-C12:0) -> Phosphatidylglycerol (didodecanoyl, n-C12:0) + phosphate | cytosol | 3.1.3.27 | (WP_000154063.1 or G206_RS36470) or (G206_RS26155 or WP_000948651.1) | -
PSSA120: Phosphatidylserine syntase (n-C12:0) | CDP-1,2-didodecanoylglycerol + L-serine -> CMP + H+ + phosphatidylserine (didodecanoyl, n-C12:0) | cytosol | 2.7.8.8 | G206_RS36800 | -
PSD120: Phosphatidylserine decarboxylase (n-C12:0) | H+ + phosphatidylserine (didodecanoyl, n-C12:0) -> CO2 + phosphatidylethanolamine (didodecanoyl, n-C12:0) | cytosol | 4.1.1.65 | G206_RS43900 | -
LPLIPAL1A120: Lysophospholipase L1 (2-acylglycerophosphotidate, n-C12:0) | 1-acyl-sn-glycerol 3-phosphate(2-) + H2O -> laurate + Glycerol 3-phosphate + H+ | cytosol | 3.1.1.5 | G206_RS44805 or WP_000487685.1 | -
G3PAT140: glycerol-3-phosphate acyltransferase (C14:0) | Glycerol 3-phosphate + Myristoyl-ACP (n-C14:0ACP) -> 1-tetradecanoyl-sn-glycerol 3-phosphate + acyl carrier protein | cytosol | 2.3.1.15 | (WP_001272784.1 or G206_RS45895) or (G206_RS32560 and G206_RS28410) | -
AGPAT140: 1-tetradecanoyl-sn-glycerol 3-phosphate O-acyltransferase (n-C14:0) | 1-tetradecanoyl-sn-glycerol 3-phosphate + Myristoyl-ACP (n-C14:0ACP) -> acyl carrier protein + 1,2-ditetradecanoyl-sn-glycerol 3-phosphate | cytosol | 2.3.1.51 | G206_RS28240 or WP_000965730.1 | -
LPLIPAL1A140: Lysophospholipase L1 (2-acylglycerophosphotidate, n-C14:0) | 1-tetradecanoyl-sn-glycerol 3-phosphate + H2O -> Glycerol 3-phosphate + H+ + tetradecanoate (n-C14:0) | cytosol | 3.1.1.5 | G206_RS44805 or WP_000487685.1 | -
G3PAT141: glycerol-3-phosphate acyltransferase (C14:1) | Glycerol 3-phosphate + cis-tetradec-7-enoyl-[acyl-carrier protein] (n-C14:1) -> 1-tetradec-7-enoyl-sn-glycerol 3-phosphate + acyl carrier protein | cytosol | 2.3.1.15 | (G206_RS45895 or WP_001272784.1) or (G206_RS28410 and G206_RS32560) | -
AGPAT141: 1-tetradec-7-enoyl-sn-glycerol 3-phosphate O-acyltransferase (n-C14:1) | 1-tetradec-7-enoyl-sn-glycerol 3-phosphate + cis-tetradec-7-enoyl-[acyl-carrier protein] (n-C14:1) -> acyl carrier protein + 1,2-ditetradec-7-enoyl-sn-glycerol 3-phosphate | cytosol | 2.3.1.51 | WP_000965730.1 or G206_RS28240 | -
DASYN141: CDP-diacylglycerol synthetase (n-C14:1) | CTP + H+ + 1,2-ditetradec-7-enoyl-sn-glycerol 3-phosphate -> CDP-1,2-ditetradec-7-enoylglycerol + Diphosphate | cytosol | 2.7.7.41 | WP_000922422.1 or G206_RS45155 | -
CDAPPA141: CDP-Diacylglycerol pyrophostatase (n-C14:1) | CDP-1,2-ditetradec-7-enoylglycerol + H2O -> CMP + 2 H+ + 1,2-ditetradec-7-enoyl-sn-glycerol 3-phosphate | cytosol | 3.6.1.26 | WP_000750762.1 or G206_RS41845 | -
PGSA141: Phosphatidylglycerol synthase (n-C14:1) | CDP-1,2-ditetradec-7-enoylglycerol + Glycerol 3-phosphate -> CMP + H+ + Phosphatidylglycerophosphate (ditetradec-7-enoyl, n-C14:1) | cytosol | 2.7.8.5 | G206_RS27325 or WP_001160192.1 | -
PGPP141: phosphatidylglycerol phosphate phosphatase (n-C14:1) | H2O + Phosphatidylglycerophosphate (ditetradec-7-enoyl, n-C14:1) -> Phosphatidylglycerol (ditetradec-7-enoyl, n-C14:1) + phosphate | cytosol | 3.1.3.27 | (WP_000154063.1 or G206_RS36470) or (WP_000948651.1 or G206_RS26155) | -
PSSA141: Phosphatidylserine syntase (n-C14:1) | CDP-1,2-ditetradec-7-enoylglycerol + L-serine -> CMP + H+ + phosphatidylserine (ditetradec-7-enoyl, n-C14:1) | cytosol | 2.7.8.8 | G206_RS36800 | -
PSD141: Phosphatidylserine decarboxylase (n-C14:1) | H+ + phosphatidylserine (ditetradec-7-enoyl, n-C14:1) -> CO2 + phosphatidylethanolamine (ditetradec-7-enoyl, n-C14:1) | cytosol | 4.1.1.65 | G206_RS43900 | -
LPLIPAL1A141: Lysophospholipase L1 (2-acylglycerophosphotidate, n-C14:1) | 1-tetradec-7-enoyl-sn-glycerol 3-phosphate + H2O -> Glycerol 3-phosphate + H+ + tetradecenoate (n-C14:1) | cytosol | 3.1.1.5 | G206_RS44805 or WP_000487685.1 | -
G3PAT160: glycerol-3-phosphate acyltransferase (C16:0) | Glycerol 3-phosphate + Palmitoyl-ACP (n-C16:0ACP) -> 1-hexadecanoyl-sn-glycerol 3-phosphate + acyl carrier protein | cytosol | 2.3.1.15 | (G206_RS45895 or WP_001272784.1) or (G206_RS28410 and G206_RS32560) | -
ACOAAGPAT160: palmitoyl-1-acylglycerol-3-phosphate O-acyltransferase | 1-hexadecanoyl-sn-glycerol 3-phosphate + Palmitoyl-CoA (n-C16:0CoA) -> CoA + 1,2-dihexadecanoyl-sn-glycerol 3-phosphate | cytosol | 2.3.1.51 | WP_000965730.1 or G206_RS28240 | -
DASYN160: CDP-diacylglycerol synthetase (n-C16:0) | CTP + H+ + 1,2-dihexadecanoyl-sn-glycerol 3-phosphate -> CDP-1,2-dihexadecanoylglycerol + Diphosphate | cytosol | 2.7.7.41 | WP_000922422.1 or G206_RS45155 | -
CDAPPA160: CDP-Diacylglycerol pyrophostatase (n-C16:0) | CDP-1,2-dihexadecanoylglycerol + H2O -> CMP + 2 H+ + 1,2-dihexadecanoyl-sn-glycerol 3-phosphate | cytosol | 3.6.1.26 | WP_000750762.1 or G206_RS41845 | -
PGSA160: Phosphatidylglycerol synthase (n-C16:0) | CDP-1,2-dihexadecanoylglycerol + Glycerol 3-phosphate -> CMP + H+ + Phosphatidylglycerophosphate (dihexadecanoyl, n-C16:0) | cytosol | 2.7.8.5 | WP_001160192.1 or G206_RS27325 | -
PGPP160: phosphatidylglycerol phosphate phosphatase (n-C16:0) | H2O + Phosphatidylglycerophosphate (dihexadecanoyl, n-C16:0) -> Phosphatidylglycerol (dihexadecanoyl, n-C16:0) + phosphate | cytosol | 3.1.3.27 | (WP_000154063.1 or G206_RS36470) or (G206_RS26155 or WP_000948651.1) | -
PSSA160: Phosphatidylserine syntase (n-C16:0) | CDP-1,2-dihexadecanoylglycerol + L-serine -> CMP + H+ + phosphatidylserine (dihexadecanoyl, n-C16:0) | cytosol | 2.7.8.8 | G206_RS36800 | -
PSD160: Phosphatidylserine decarboxylase (n-C16:0) | H+ + phosphatidylserine (dihexadecanoyl, n-C16:0) -> CO2 + phosphatidylethanolamine (dihexadecanoyl, n-C16:0) | cytosol | 4.1.1.65 | G206_RS43900 | -
AGPAT160: 1-hexadecanoyl-sn-glycerol 3-phosphate O-acyltransferase (n-C16:0) | 1-hexadecanoyl-sn-glycerol 3-phosphate + Palmitoyl-ACP (n-C16:0ACP) -> acyl carrier protein + 1,2-dihexadecanoyl-sn-glycerol 3-phosphate | cytosol | 2.3.1.51 | G206_RS28240 or WP_000965730.1 | -
LPLIPAL1A160: Lysophospholipase L1 (2-acylglycerophosphotidate, n-C16:0) | 1-hexadecanoyl-sn-glycerol 3-phosphate + H2O -> Glycerol 3-phosphate + H+ + Hexadecanoate (n-C16:0) | cytosol | 3.1.1.5 | WP_000487685.1 or G206_RS44805 | -
G3PAT161: glycerol-3-phosphate acyltransferase (C16:1) | Glycerol 3-phosphate + cis-hexadec-9-enoyl-[acyl-carrier protein] (n-C16:1) -> 1-hexadec-9-enoyl-sn-glycerol 3-phosphate + acyl carrier protein | cytosol | 2.3.1.15 | (G206_RS45895 or WP_001272784.1) or (G206_RS32560 and G206_RS28410) | -
AGPAT161: 1-hexadec-7-enoyl-sn-glycerol 3-phosphate O-acyltransferase (n-C16:1) | 1-hexadec-9-enoyl-sn-glycerol 3-phosphate + cis-hexadec-9-enoyl-[acyl-carrier protein] (n-C16:1) -> acyl carrier protein + 1,2-dihexadec-9-enoyl-sn-glycerol 3-phosphate | cytosol | 2.3.1.51 | G206_RS28240 or WP_000965730.1 | -
DASYN161: CDP-diacylglycerol synthetase (n-C16:1) | CTP + H+ + 1,2-dihexadec-9-enoyl-sn-glycerol 3-phosphate -> CDP-1,2-dihexadec-9-enoylglycerol + Diphosphate | cytosol | 2.7.7.41 | WP_000922422.1 or G206_RS45155 | -
CDAPPA161: CDP-Diacylglycerol pyrophostatase (n-C16:1) | CDP-1,2-dihexadec-9-enoylglycerol + H2O -> CMP + 2 H+ + 1,2-dihexadec-9-enoyl-sn-glycerol 3-phosphate | cytosol | 3.6.1.26 | G206_RS41845 or WP_000750762.1 | -
PGSA161: Phosphatidylglycerol synthase (n-C16:1) | CDP-1,2-dihexadec-9-enoylglycerol + Glycerol 3-phosphate -> CMP + H+ + Phosphatidylglycerophosphate (dihexadec-9-enoyl, n-C16:1) | cytosol | 2.7.8.5 | G206_RS27325 or WP_001160192.1 | -
PGPP161: phosphatidylglycerol phosphate phosphatase (n-C16:1) | H2O + Phosphatidylglycerophosphate (dihexadec-9-enoyl, n-C16:1) -> Phosphatidylglycerol (dihexadec-9-enoyl, n-C16:1) + phosphate | cytosol | 3.1.3.27 | (WP_000154063.1 or G206_RS36470) or (WP_000948651.1 or G206_RS26155) | -
PSSA161: Phosphatidylserine syntase (n-C16:1) | CDP-1,2-dihexadec-9-enoylglycerol + L-serine -> CMP + H+ + phosphatidylserine (dihexadec-9-enoyl, n-C16:1) | cytosol | 2.7.8.8 | G206_RS36800 | -
PSD161: Phosphatidylserine decarboxylase (n-C16:1) | H+ + phosphatidylserine (dihexadec-9-enoyl, n-C16:1) -> CO2 + phosphatidylethanolamine (dihexadec-9enoyl, n-C16:1) | cytosol | 4.1.1.65 | G206_RS43900 | -
LPLIPAL1A161: Lysophospholipase L1 (2-acylglycerophosphotidate, n-C16:1) | 1-hexadec-9-enoyl-sn-glycerol 3-phosphate + H2O -> Glycerol 3-phosphate + H+ + Hexadecenoate (n-C16:1) | cytosol | 3.1.1.5 | G206_RS44805 or WP_000487685.1 | -
G3PAT180: glycerol-3-phosphate acyltransferase (C18:0) | Glycerol 3-phosphate + Octadecanoyl-ACP (n-C18:0ACP) -> 1-octadecanoyl-sn-glycerol 3-phosphate + acyl carrier protein | cytosol | 2.3.1.15 | (G206_RS45895 or WP_001272784.1) or (G206_RS32560 and G206_RS28410) | -
ACOAAGPAT180: stearoyl-1-acylglycerol-3-phosphate O-acyltransferase | 1-octadecanoyl-sn-glycerol 3-phosphate + Stearoyl-CoA (n-C18:0CoA) -> CoA + 1,2-dioctadecanoyl-sn-glycerol 3-phosphate | cytosol | 2.3.1.51 | WP_000965730.1 or G206_RS28240 | -
DASYN180: CDP-diacylglycerol synthetase (n-C18:0) | CTP + H+ + 1,2-dioctadecanoyl-sn-glycerol 3-phosphate -> CDP-1,2-dioctadecanoylglycerol + Diphosphate | cytosol | 2.7.7.41 | G206_RS45155 or WP_000922422.1 | -
CDAPPA180: CDP-Diacylglycerol pyrophostatase (n-C18:0) | CDP-1,2-dioctadecanoylglycerol + H2O -> CMP + 2 H+ + 1,2-dioctadecanoyl-sn-glycerol 3-phosphate | cytosol | 3.6.1.26 | G206_RS41845 or WP_000750762.1 | -
PGSA180: Phosphatidylglycerol synthase (n-C18:0) | CDP-1,2-dioctadecanoylglycerol + Glycerol 3-phosphate -> CMP + H+ + Phosphatidylglycerophosphate (dioctadecanoyl, n-C18:0) | cytosol | 2.7.8.5 | WP_001160192.1 or G206_RS27325 | -
PGPP180: phosphatidylglycerol phosphate phosphatase (n-C18:0) | H2O + Phosphatidylglycerophosphate (dioctadecanoyl, n-C18:0) -> Phosphatidylglycerol (dioctadecanoyl, n-C18:0) + phosphate | cytosol | 3.1.3.27 | (WP_000154063.1 or G206_RS36470) or (WP_000948651.1 or G206_RS26155) | -
PSSA180: Phosphatidylserine syntase (n-C18:0) | CDP-1,2-dioctadecanoylglycerol + L-serine -> CMP + H+ + phosphatidylserine (dioctadecanoyl, n-C18:0) | cytosol | 2.7.8.8 | G206_RS36800 | -
PSD180: Phosphatidylserine decarboxylase (n-C18:0) | H+ + phosphatidylserine (dioctadecanoyl, n-C18:0) -> CO2 + phosphatidylethanolamine (dioctadecanoyl, n-C18:0) | cytosol | 4.1.1.65 | G206_RS43900 | -
AGPAT180: 1-octadecanoyl-sn-glycerol 3-phosphate O-acyltransferase (n-C18:0) | 1-octadecanoyl-sn-glycerol 3-phosphate + Octadecanoyl-ACP (n-C18:0ACP) -> acyl carrier protein + 1,2-dioctadecanoyl-sn-glycerol 3-phosphate | cytosol | 2.3.1.51 | G206_RS28240 or WP_000965730.1 | -
LPLIPAL1A180: Lysophospholipase L1 (2-acylglycerophosphotidate, n-C18:0) | 1-octadecanoyl-sn-glycerol 3-phosphate + H2O -> Glycerol 3-phosphate + H+ + octadecanoate (n-C18:0) | cytosol | 3.1.1.5 | G206_RS44805 or WP_000487685.1 | -
G3PAT181: glycerol-3-phosphate acyltransferase (C18:1) | Glycerol 3-phosphate + cis-octadec-11-enoyl-[acyl-carrier protein] (n-C18:1) -> 1-octadec-11-enoyl-sn-glycerol 3-phosphate + acyl carrier protein | cytosol | 2.3.1.15 | (G206_RS45895 or WP_001272784.1) or (G206_RS32560 and G206_RS28410) | -
AGPAT181: 1-octadec-7-enoyl-sn-glycerol 3-phosphate O-acyltransferase (n-C18:1) | 1-octadec-11-enoyl-sn-glycerol 3-phosphate + cis-octadec-11-enoyl-[acyl-carrier protein] (n-C18:1) -> acyl carrier protein + 1,2-dioctadec-11-enoyl-sn-glycerol 3-phosphate | cytosol | 2.3.1.51 | WP_000965730.1 or G206_RS28240 | -
DASYN181: CDP-diacylglycerol synthetase (n-C18:1) | CTP + H+ + 1,2-dioctadec-11-enoyl-sn-glycerol 3-phosphate -> CDP-1,2-dioctadec-11-enoylglycerol + Diphosphate | cytosol | 2.7.7.41 | G206_RS45155 or WP_000922422.1 | -
CDAPPA181: CDP-Diacylglycerol pyrophostatase (n-C18:1) | CDP-1,2-dioctadec-11-enoylglycerol + H2O -> CMP + 2 H+ + 1,2-dioctadec-11-enoyl-sn-glycerol 3-phosphate | cytosol | 3.6.1.26 | G206_RS41845 or WP_000750762.1 | -
PGSA181: Phosphatidylglycerol synthase (n-C18:1) | CDP-1,2-dioctadec-11-enoylglycerol + Glycerol 3-phosphate -> CMP + H+ + Phosphatidylglycerophosphate (dioctadec-11-enoyl, n-C18:1) | cytosol | 2.7.8.5 | G206_RS27325 or WP_001160192.1 | -
PGPP181: phosphatidylglycerol phosphate phosphatase (n-C18:1) | H2O + Phosphatidylglycerophosphate (dioctadec-11-enoyl, n-C18:1) -> Phosphatidylglycerol (dioctadec-11-enoyl, n-C18:1) + phosphate | cytosol | 3.1.3.27 | (G206_RS36470 or WP_000154063.1) or (G206_RS26155 or WP_000948651.1) | -
PSSA181: Phosphatidylserine syntase (n-C18:1) | CDP-1,2-dioctadec-11-enoylglycerol + L-serine -> CMP + H+ + phosphatidylserine (dioctadec-11-enoyl, n-C18:1) | cytosol | 2.7.8.8 | G206_RS36800 | -
PSD181: Phosphatidylserine decarboxylase (n-C18:1) | H+ + phosphatidylserine (dioctadec-11-enoyl, n-C18:1) -> CO2 + phosphatidylethanolamine (dioctadec-11-enoyl, n-C18:1) | cytosol | 4.1.1.65 | G206_RS43900 | -
LPLIPAL1A181: Lysophospholipase L1 (2-acylglycerophosphotidate, n-C18:1) | 1-octadec-11-enoyl-sn-glycerol 3-phosphate + H2O -> Glycerol 3-phosphate + H+ + octadecenoate (n-C18:1) | cytosol | 3.1.1.5 | G206_RS44805 or WP_000487685.1 | -
G3PATAI15: anteisopentadecanoyl-glycerol-3-phosphate O-acyltransferase | fa4coa,Anteiso-C15:0 CoA Anteisopentadecanoyl-CoA + Glycerol 3-phosphate + H+ -> 1-anteisopentadecanoyl-sn-glycerol 3-phosphate (12-methyl-tetradecanoyl, anteiso-C15) + CoA | cytosol | 2.3.1.15 | (G206_RS45895 or WP_001272784.1) or (G206_RS28410 and G206_RS32560) | -
ACOAAGPATAI15: anteisopentadecanoyl-1-acylglycerol-3-phosphate O-acyltransferase | 1-anteisopentadecanoyl-sn-glycerol 3-phosphate (12-methyl-tetradecanoyl, anteiso-C15) + fa4coa,Anteiso-C15:0 CoA Anteisopentadecanoyl-CoA -> CoA + H+ + 1,2-dianteisopentadecanoyl-sn-glycerol 3-phosphate (12-methyl-tetradecanoyl, anteiso-C15) | cytosol | 2.3.1.51 | WP_000965730.1 or G206_RS28240 | -
DASYNAI15: anteisopentadecanoyl-phosphatidate cytidylyltransferase | CTP + H+ + 1,2-dianteisopentadecanoyl-sn-glycerol 3-phosphate (12-methyl-tetradecanoyl, anteiso-C15) -> CDP-1,2-dianteisopentadecanoylglycerol (12-methyl-tetradecanoyl, anteiso-C15) + Diphosphate | cytosol | 2.7.7.41 | G206_RS45155 or WP_000922422.1 | -
PGSAAI15: anteisopentadecanoyl-CDPdiacylglycerolsn-glycerol-3-phosphate 3-phosphatidyltransferase | CDP-1,2-dianteisopentadecanoylglycerol (12-methyl-tetradecanoyl, anteiso-C15) + Glycerol 3-phosphate -> CMP + H+ + Phosphatidylglycerophosphate (12-methyl-tetradecanoyl, anteiso-C15) | cytosol | 2.7.8.5 | G206_RS27325 or WP_001160192.1 | -
PGPPAI15: anteisopentadecanoyl-Phosphatidylglycerophosphate phosphohydrolase | H2O + Phosphatidylglycerophosphate (12-methyl-tetradecanoyl, anteiso-C15) -> Phosphatidylglycerol (12-methyl-tetradecanoyl, anteiso-C15) + phosphate | cytosol | 3.1.3.27 | (WP_000154063.1 or G206_RS36470) or (WP_000948651.1 or G206_RS26155) | -
PSSAAI15: anteisopentadecanoyl-CDPdiacylglycerol-serine O-phosphatidyltransferase | CDP-1,2-dianteisopentadecanoylglycerol (12-methyl-tetradecanoyl, anteiso-C15) + L-serine -> CMP + H+ + Phosphatidylserine (12-methyl-tetradecanoyl, anteiso-C15) | cytosol | 2.7.8.8 | G206_RS36800 | -
PSDAI15: anteisopentadecanoyl-phosphatidylserine decarboxylase | H+ + Phosphatidylserine (12-methyl-tetradecanoyl, anteiso-C15) -> CO2 + Phosphatidylethanolamine (12-methyl-tetradecanoyl, anteiso-C15) | cytosol | 4.1.1.65 | G206_RS43900 | -
G3PATAI17: anteisoheptadecanoyl-glycerol-3-phosphate O-acyltransferase | fa12coa,Anteiso-C17:0 CoA Anteisoheptadecanoyl-CoA + Glycerol 3-phosphate -> 1-anteisoheptadecanoyl-sn-glycerol 3-phosphate (14-methyl-hexadecanoyl, anteiso-C17) + CoA | cytosol | 2.3.1.15 | (WP_001272784.1 or G206_RS45895) or (G206_RS28410 and G206_RS32560) | -
ACOAAGPATAI17: anteisoheptadecanoyl-1-acylglycerol-3-phosphate O-acyltransferase | 1-anteisoheptadecanoyl-sn-glycerol 3-phosphate (14-methyl-hexadecanoyl, anteiso-C17) + fa12coa,Anteiso-C17:0 CoA Anteisoheptadecanoyl-CoA -> CoA + 1,2-dianteisoheptadecanoyl-sn-glycerol 3-phosphate (14-methyl-hexadecanoyl, anteiso-C17) | cytosol | 2.3.1.51 | WP_000965730.1 or G206_RS28240 | -
DASYNAI17: anteisoheptadecanoyl-phosphatidate cytidylyltransferase | CTP + H+ + 1,2-dianteisoheptadecanoyl-sn-glycerol 3-phosphate (14-methyl-hexadecanoyl, anteiso-C17) -> CDP-1,2-dianteisoheptadecanoylglycerol (14-methyl-hexadecanoyl, anteiso-C17) + Diphosphate | cytosol | 2.7.7.41 | WP_000922422.1 or G206_RS45155 | -
PGSAAI17: anteisoheptadecanoyl-CDPdiacylglycerolsn-glycerol-3-phosphate 3-phosphatidyltransferase | CDP-1,2-dianteisoheptadecanoylglycerol (14-methyl-hexadecanoyl, anteiso-C17) + Glycerol 3-phosphate -> CMP + H+ + Phosphatidylglycerophosphate (14-methyl-hexadecanoyl, anteiso-C17) | cytosol | 2.7.8.5 | WP_001160192.1 or G206_RS27325 | -
PGPPAI17: anteisoheptadecanoyl-Phosphatidylglycerophosphate phosphohydrolase | H2O + Phosphatidylglycerophosphate (14-methyl-hexadecanoyl, anteiso-C17) -> Phosphatidylglycerol (14-methyl-hexadecanoyl, anteiso-C17) + phosphate | cytosol | 3.1.3.27 | (G206_RS36470 or WP_000154063.1) or (WP_000948651.1 or G206_RS26155) | -
PSSAAI17: anteisoheptadecanoyl-CDPdiacylglycerol-serine O-phosphatidyltransferase | CDP-1,2-dianteisoheptadecanoylglycerol (14-methyl-hexadecanoyl, anteiso-C17) + L-serine -> CMP + H+ + Phosphatidylserine (14-methyl-hexadecanoyl, anteiso-C17) | cytosol | 2.7.8.8 | G206_RS36800 | -
PSDAI17: anteisoheptadecanoyl-phosphatidylserine decarboxylase | H+ + Phosphatidylserine (14-methyl-hexadecanoyl, anteiso-C17) -> CO2 + Phosphatidylethanolamine (14-methyl-hexadecanoyl, anteiso-C17) | cytosol | 4.1.1.65 | G206_RS43900 | -